Pentose and glucuronate interconversions - Bifidobacterium longum subsp. infantis 157F
KEGG pathway blf00040
Organism: Bifidobacterium longum subsp. infantis 157F (Prokaryotes > Bacteria > Actinomycetota > Bifidobacterium)
Derived from the reference map by orthology, which does not show that the pathway is active here.
Class: Metabolism > Carbohydrate metabolism

Reactions:
* D-Xylulose <=> D-Xylulose 5-phosphate. ATP + D-Xylulose <=> ADP + D-Xylulose 5-phosphate (R01639, EC 2.7.1.17). Catalysed by xylulokinase: BLIF_1354, BLIF_1614.
* Pectin => Pectate. Pectin + n H2O <=> n Methanol + Pectate (R02362, EC 3.1.1.11). Catalysed by pectinesterase: BLIF_0009.
* D-Glucose 1-phosphate => UDP-glucose. UTP + D-Glucose 1-phosphate <=> Diphosphate + UDP-glucose (R00289, EC 2.7.7.9). Catalysed by UTP--glucose-1-phosphate uridylyltransferase: BLIF_1010.
* D-Xylose <=> D-Xylulose (R01432, EC 5.3.1.5). Catalysed by xylose isomerase: BLIF_1627.
* D-Ribulose 5-phosphate <=> D-Xylulose 5-phosphate (R01529, EC 5.1.3.1). Catalysed by ribulose-phosphate 3-epimerase: BLIF_0995.
* L-Arabinose <=> L-Ribulose (R01761, EC 5.3.1.4). Catalysed by L-arabinose isomerase: BLIF_0336.
* L-Ribulose 5-phosphate <=> D-Xylulose 5-phosphate (R05850, EC 5.1.3.4). Catalysed by L-ribulose-5-phosphate 4-epimerase: BLIF_0335.
